One subsystem of 1316254.3 (emmamglass/PATHGENN), a genome-scale metabolic model of Veillonella parvula HSIVP1: 11 reactions and 11 genes.
The model file names no subsystems; reactions are grouped by the subsystem or pathway that their identifiers have in BiGG, VMH, KEGG or MetaCyc, so a group may be only a fragment of its pathway.
The model names genes by KEGG entries, such as vpr:Vpar_0863. These are probably homologs, not this organism's own genes.

reaction | equation | compartment | EC | gene rule | PMID
1-Deoxy-D-xylulose-5-phosphate isomeroreductase | NADP + 2-C-methyl-D-erythritol4-phosphate <=> NADPH + H+ + 1-deoxy-D-xylulose5-phosphate | cytosol | 1.1.1.267 | vpr:Vpar_0863 | -
(E)-4-hydroxy-3-methylbut-2-en-1-yl-diphosphate:oxidized ferredoxin | 2-C-methyl-D-erythritol2-4-cyclodiphosphate + 2 Reducedferredoxin + 2 H+ <=> 1-Hydroxy-2-methyl-2-butenyl 4-diphosphate + 2 Oxidizedferredoxin + H2O | cytosol | 1.17.7.1 | azz:DEW08_08080 or vpr:Vpar_0865 | -
(E)-4-hydroxy-3-methylbut-2-en-1-yl diphosphate reductase | NADH + H+ + 1-Hydroxy-2-methyl-2-butenyl 4-diphosphate => DMAPP + H2O + NAD | cytosol | 1.17.1.2 | piv:NCTC13079_00754 or selo:AXE86_10355 or tfr:BR63_04245 | -
(2E,6E)-farnesyl diphosphate synthetase | Isopentenyldiphosphate + DMAPP => PPi + H+ + Geranyldiphosphate | cytosol | 2.5.1.1 | vpr:Vpar_0921 | -
(2E,6E)-farnesyl diphosphate synthase | Geranyldiphosphate + Isopentenyldiphosphate => PPi + H+ + Farnesyldiphosphate | cytosol | 2.5.1.10 | vpr:Vpar_0921 | -
(2E,6E)-Farnesyl-Diphosphate:Isopentenyl-Diphosphate Farnesyltranstransferase (Adding 5 Isopentenyl Units) | 5 Isopentenyldiphosphate + Farnesyldiphosphate => Farnesylfarnesylgeraniol + 5 PPi + 5 H+ | cytosol | 2.5.1.90 | vpr:Vpar_1254 | -
Trans,Trans-Farnesyl-Diphosphate:Isopentenyl-Diphosphate Farnesyltranstransferase | Isopentenyldiphosphate + Farnesyldiphosphate => Geranylgeranyl diphosphate + PPi + H+ | cytosol | 2.5.1.29 | vpr:Vpar_0921 | -
(E)-4-hydroxy-3-methylbut-2-en-1-yl diphosphate reductase | NADPH + H+ + 1-Hydroxy-2-methyl-2-butenyl 4-diphosphate => H2O + NADP + Isopentenyldiphosphate | cytosol | 1.17.1.2 | piv:NCTC13079_00754 or selo:AXE86_10355 or tfr:BR63_04245 | -
Di-Trans,Poly-Cis-Decaprenyl-Diphosphate:Isopentenyl-Diphosphate | trans,trans,cis-Geranylgeranyl diphosphate + 7 Isopentenyldiphosphate => Bactoprenyl diphosphate + 7 PPi + 7 H+ | cytosol | 2.5.1.31 | vpr:Vpar_0861 | -
2-C-methyl-D-erythritol 2,4-cyclodiphosphate synthase | CMP + 2-C-methyl-D-erythritol2-4-cyclodiphosphate => 2-phospho-4--cytidine5-diphospho-2-C-methyl-D-erythritol | cytosol | 4.6.1.12 | vpr:Vpar_1018 | -
Cdp-Me Kinase | 4--cytidine5-diphospho-2-C-methyl-D-erythritol + ATP <=> ADP + H+ + 2-phospho-4--cytidine5-diphospho-2-C-methyl-D-erythritol | cytosol | 2.7.1.148 | vpr:Vpar_1547 | -

Genes: vpr:Vpar_0863, azz:DEW08_08080, vpr:Vpar_0865, vpr:Vpar_1254, piv:NCTC13079_00754, selo:AXE86_10355, tfr:BR63_04245, vpr:Vpar_1018, vpr:Vpar_0921, vpr:Vpar_0861, vpr:Vpar_1547

Subsystem: Terpenoid backbone biosynthesis